KBase model GCF_002215215.1: Vitamin B6 metabolism
Organism: Granulosicoccus antarcticus IMCC3135
12 reactions and 10 genes.
The model file names no subsystems; reactions are grouped by the subsystem or pathway that their identifiers have in BiGG, VMH, KEGG or MetaCyc, so a group may be only a fragment of its pathway.

1. pyridoxine 5'-phosphate synthase, EC 2.6.99.2
   1-deoxy-D-xylulose5-phosphate + 3-Amino-2-oxopropyl phosphate => 2 H2O + Phosphate + H+ + Pyridoxine phosphate  (cytosol)
   Genes: IMCC3135_RS11245 and IMCC3135_RS05340
   KEGG R05838

2. ATP:pyridoxine 5'-phosphotransferase, EC 2.7.1.-, 2.7.1.35
   ATP + Pyridoxol <=> ADP + H+ + Pyridoxine phosphate  (cytosol)
   Genes: IMCC3135_RS13560
   KEGG R01909

3. Pyridoxine 5-phosphate:oxygen oxidoreductase (deaminating), EC 1.4.3.5
   O2 + Pyridoxine phosphate => Pyridoxal phosphate + H2O2  (cytosol)
   Genes: IMCC3135_RS10415
   KEGG R00278

4. ATP:pyridoxal 5'-phosphotransferase, EC 2.7.1.35
   ATP + Pyridoxal <=> ADP + Pyridoxal phosphate + H+  (cytosol)
   Genes: IMCC3135_RS13560
   KEGG R00174

5. D-erythrose 4-phosphate:NAD+ oxidoreductase, EC 1.2.1.72
   H2O + NAD + D-Erythrose4-phosphate => NADH + 2 H+ + 4-Phosphoerythronate  (cytosol)
   Genes: IMCC3135_RS14490 and IMCC3135_RS07360
   KEGG R01825

6. 4-phospho-D-erythronate:NAD+ 2-oxidoreductase, EC 1.1.1.290
   NAD + 4-Phosphoerythronate <=> NADH + H+ + 2-Oxo-3-hydroxy-4-phosphobutanoate  (cytosol)
   Genes: IMCC3135_RS15300
   KEGG R04210

7. O-Phospho-4-hydroxy-L-threonine:2-oxoglutarate aminotransferase, EC 2.6.1.52
   2-Oxoglutarate + 4-(Phosphonooxy)-threonine <=> L-Glutamate + 2-Oxo-3-hydroxy-4-phosphobutanoate  (cytosol)
   Genes: IMCC3135_RS25550
   KEGG R05085

8. NAD-dependent threonine 4-phosphate dehydrogenase, EC 1.1.1.262
   NAD + 4-(Phosphonooxy)-threonine <=> NADH + H+ + 2-Amino-3-oxo-4-phosphonooxybutyrate  (cytosol)
   Genes: IMCC3135_RS10355
   KEGG R05681

9. O-Phospho-4-hydroxy-L-threonine phospho-lyase (adding water), EC 4.2.3.1
   H2O + 4-(Phosphonooxy)-threonine => Phosphate + 4-Hydroxy-L-threonine  (cytosol)
   Genes: IMCC3135_RS25090
   KEGG R05086

10. ATP:pyridoxal 5'-phosphotransferase, EC 2.7.1.35
   ATP + PM <=> ADP + H+ + Pyridoxamine phosphate  (cytosol)
   Genes: IMCC3135_RS13560
   KEGG R02493

11. Pyridoxamine-5'-phosphate:oxygen oxidoreductase (deaminating), EC 1.4.3.5
   H2O + O2 + Pyridoxamine phosphate => NH3 + Pyridoxal phosphate + H2O2  (cytosol)
   Genes: IMCC3135_RS10415
   KEGG R00277

12. Pyridoxal 5-phosphate synthase
   L-Glutamine + Glyceraldehyde3-phosphate + D-Ribulose5-phosphate => 3 H2O + Phosphate + Pyridoxal phosphate + L-Glutamate + H+  (cytosol)

Genes: IMCC3135_RS11245, IMCC3135_RS05340, IMCC3135_RS14490, IMCC3135_RS07360, IMCC3135_RS10415, IMCC3135_RS10355, IMCC3135_RS15300, IMCC3135_RS13560, IMCC3135_RS25090, IMCC3135_RS25550